One subsystem of E. coli iJR904 (bioasp/meneco-pp), a genome-scale metabolic model of an organism or community that the file does not name: 4 reactions.
The model file names no subsystems; reactions are grouped by the subsystem or pathway that their identifiers have in BiGG, VMH, KEGG or MetaCyc, so a group may be only a fragment of its pathway.

1. ADNt2rpp
   Adenosine [periplasm] + H+ [periplasm] <=> H+ [cytosol] + Adenosine [cytosol]

2. DsbA protein reoxidation reaction (aerobic)
   Periplasmic protein disulfide isomerase I (reduced) [periplasm] + Ubiquinone-8 [cytosol] => Periplasmic protein disulfide isomerase I (oxidized) [periplasm] + Ubiquinol-8 [cytosol]

3. GLCtexi
   glc-D [extraorganism] => glc-D [periplasm]

4. INSt2rpp
   H+ [periplasm] + Inosine [periplasm] <=> H+ [cytosol] + Inosine [cytosol]

Subsystem: Transport